Cardiolipin Biosynthesis CL(12:0/16:1(9Z)/18:0/22:1(9Z)) (PW007451)

Organism: Saccharomyces cerevisiae S288C
Source: YMDB

Proteins
Probable 1-acyl-sn-glycerol-3-phosphate acyltransferase (SLC1, YDL052C, P33333); Glycerol-3-phosphate O-acyltransferase 1 (GPT1, YBL011W, P32784); Glycerol-3-phosphate O-acyltransferase 2 (GPT2, YKR067W, P36148); Lysophospholipid acyltransferase (ALE1, YOR175C, Q08548); CDP-diacylglycerol--glycerol-3-phosphate 3-phosphatidyltransferase (PGS1, YCL004W, P25578); Phosphatidate cytidylyltransferase (CDS1, YBR029C, P38221); Cardiolipin synthase (CRD1, YDL142C, Q07560); Lipase 5 (TGL5, YOR081C, Q12043); Lipase 4 (TGL4, YKR089C, P36165); Phosphatidylglycerophosphatase GEP4, mitochondrial (GEP4, YHR100C, P38812); Taz1p (N1NWI7); Cld1p (N1P9W4); Mitochondrial distribution and morphology protein 35 (MDM35, YKL053C-A, O60200); Mitochondrial distribution and morphology protein 10 (MDM10, YAL010C, P18409); Maintenance of mitochondrial morphology protein 1 (MMM1, YLL006W, P41800); Mitochondrial distribution and morphology protein 34 (MDM34, YGL219C, P53083); Phosphatidate cytidylyltransferase, mitochondrial (TAM41, YGR046W, P53230); Protein UPS1, mitochondrial (UPS1, YLR193C, Q05776); Lysophosphatidic acid:oleoyl-CoA acyltransferase 1 (LOA1, YPR139C, Q06508); Mitochondrial distribution and morphology protein 12 (MDM12, YOL009C, Q92328)

Metabolites
Coenzyme A; Glycerol 3-phosphate; Pyrophosphate; LPA(16:0/0:0); Cytidine triphosphate; Palmityl-CoA; Dihydroxyacetone phosphate; Cytidine monophosphate; NADPH; NADP; hexadec-2-enoyl-CoA; palmitoyl-CoA; hydron; water; phosphate; PA(12:0/16:1(9Z)); PA(16:0/16:1(9Z)); CL(12:0/16:1(9Z)/18:0/22:1(9Z)); 1-MLCL(0:0/12:0/16:1(9Z)/18:0); 2-MLCL(12:0/16:1(9Z)/18:0/0:0); CDP-DG(12:0/16:1(9Z)); CDP-DG(18:0/22:1(9Z)); PGP(16:0/16:0); PG(16:0/16:0); Glycerone phosphate

Reactions of these enzymes among the pathway's metabolites
1. PA(12:0/16:1(9Z)) + Hydrogen Ion + Cytidine triphosphate => Pyrophosphate + CDP-DG(12:0/16:1(9Z)); enzyme: Phosphatidate cytidylyltransferase (CDS1), Phosphatidate cytidylyltransferase, mitochondrial (TAM41)
2. CDP-DG(12:0/16:1(9Z)) + Glycerol 3-phosphate => PGP(16:0/16:0) + Hydrogen Ion + Cytidine monophosphate; enzyme: CDP-diacylglycerol--glycerol-3-phosphate 3-phosphatidyltransferase (PGS1)
3. PGP(16:0/16:0) + water => phosphate + PG(16:0/16:0); enzyme: Phosphatidylglycerophosphatase GEP4, mitochondrial (GEP4)
4. PG(16:0/16:0) + CDP-DG(18:0/22:1(9Z)) => Cytidine monophosphate + Hydrogen Ion + CL(12:0/16:1(9Z)/18:0/22:1(9Z)); enzyme: Cardiolipin synthase (CRD1)
5. CL(12:0/16:1(9Z)/18:0/22:1(9Z)) => 1-MLCL(0:0/12:0/16:1(9Z)/18:0); enzyme: Cld1p (N1P9W4)
6. 2-MLCL(12:0/16:1(9Z)/18:0/0:0) => CL(12:0/16:1(9Z)/18:0/22:1(9Z)); enzyme: Taz1p (N1NWI7)